Lactobacillus parabuchneri strain FAM21838 (Tjmoutinho/Lactobacillus): Ether lipid metabolism
Organism: Lentilactobacillus parabuchneri
4 reactions and 2 genes.
The model file names no subsystems; reactions are grouped by the subsystem or pathway that their identifiers have in BiGG, VMH, KEGG or MetaCyc, so a group may be only a fragment of its pathway.

reaction | equation | compartment | EC | gene rule | PMID
rxn07266 | CDPcholine + 1-Alkyl-2-acylglycerol <=> CMP + H+ + 1-Radyl-2-acyl-sn-glycero-3-phosphocholine | cytosol | 2.7.8.2 | 152331_._18_._peg_._1204 | -
rxn07261 | CMP + 2 H+ + Plasmenylethanolamine <=> CDPethanolamine + 1-Alkenyl-2-acylglycerol | cytosol | 2.7.8.1 | 152331_._18_._peg_._178 | -
CDPethanolamine:1-alkyl-2-acylglycerol ethanolaminephosphotransferase | CDPethanolamine + 1-Alkyl-2-acylglycerol <=> CMP + 2 H+ + 1-Alkyl-2-acylglycerophosphoethanolamine | cytosol | 2.7.8.1 | 152331_._18_._peg_._178 | -
CDP-choline:1-alkyl-2-acetylglycerol cholinephosphotransferase | CDPcholine + 1-Alkyl-2-acetyl-sn-glycerol <=> CMP + H+ + 2-Acetyl-1-alkyl-sn-glycero-3-phosphocholine | cytosol | 2.7.8.2 | 152331_._18_._peg_._1204 | -

Genes: 152331_._18_._peg_._1204, 152331_._18_._peg_._178